GCA_001077535.2 (dienerlab/2026_strain_course): 4-aminophenol degradation
Organism: an organism or community that the file does not name
3 reactions and 1 gene.

1. 3-oxoadipate:NAD+ oxidoreductase, EC 1.3.1.32
   H+ + NADH + Maleylacetate => NAD + 3-Oxoadipate  (cytosol)
   Genes: CP011968_1_621
   KEGG R02988; MetaNetX MNXR107871

2. 3-oxoadipate:NADP+ oxidoreductase, EC 1.3.1.32
   H+ + NADPH + Maleylacetate => NADP + 3-Oxoadipate  (cytosol)
   Genes: CP011968_1_621
   KEGG R02989; MetaNetX MNXR107872

3. maleylacetate reductase, EC 1.3.1.32
   H+ + NADH + 5-Methylmaleylacetate => NAD + 2-Methyl-3-oxoadipate  (cytosol)
   Genes: CP011968_1_621